iJO1366 (opencobra/m_model_collection): Glycerophospholipid metabolism (part 1 of 2)
Organism: Escherichia coli str. K-12 substr. MG1655
248 reactions and 26 genes.
The model file names no subsystems; reactions are grouped by the subsystem or pathway that their identifiers have in BiGG, VMH, KEGG or MetaCyc, so a group may be only a fragment of its pathway.

- Phosphate + H+ + Dodecanoyl-ACP (n-C12:0ACP) → acyl carrier protein + Dodecanoly-phosphate (n-C12:0) in the cytoplasm. acyl-(acyl carrier protein):phosphate acyltransferase (C12:0), encoded by acpP [b1094] and plsX [b1090].
- Glycerol 3-phosphate + Dodecanoly-phosphate (n-C12:0) → Phosphate + H+ + 1-dodecanoyl-sn-glycerol 3-phosphate in the cytoplasm. acyl-phosphate:glycerol-3-phosphate acyltransferase (C12:0), encoded by plsY [b3059].
- Dodecanoyl-ACP (n-C12:0ACP) + 1-dodecanoyl-sn-glycerol 3-phosphate → acyl carrier protein + 1,2-didodecanoyl-sn-glycerol 3-phosphate in the cytoplasm. 1-tetradecanoyl-sn-glycerol 3-phosphate O-acyltransferase (n-C12:0) (EC 2.3.1.51), encoded by plsC [b3018].
- H+ + CTP + 1,2-didodecanoyl-sn-glycerol 3-phosphate → Diphosphate + CDP-1,2-didodecanoylglycerol in the cytoplasm. CDP-diacylglycerol synthetase (n-C12:0) (EC 2.7.7.41), encoded by cdsA [b0175].
- H2O + CDP-1,2-didodecanoylglycerol → 2 H+ + 1,2-didodecanoyl-sn-glycerol 3-phosphate + CMP in the cytoplasm. CDP-Diacylglycerol pyrophostatase (n-C12:0) (EC 3.6.1.26), encoded by cdh [b3918].
- H2O + 1,2-didodecanoyl-sn-glycerol 3-phosphate → 1,2-Diacyl-sn-glycerol (didodecanoyl, n-C12:0) + Phosphate in the cytoplasm. Phosphatidate phosphatase (n-C12:0), encoded by pgpB [b1278].
- 1,2-Diacyl-sn-glycerol (didodecanoyl, n-C12:0) + ATP → H+ + ADP + 1,2-didodecanoyl-sn-glycerol 3-phosphate in the cytoplasm. diacylglycerol kinase (n-C12:0), encoded by dgkA [b4042].
- Glycerol 3-phosphate + CDP-1,2-didodecanoylglycerol → H+ + Phosphatidylglycerophosphate (didodecanoyl, n-C12:0) + CMP in the cytoplasm. Phosphatidylglycerol synthase (n-C12:0) (EC 2.7.8.5), encoded by pgsA [b1912].
- H2O + Phosphatidylglycerophosphate (didodecanoyl, n-C12:0) → Phosphatidylglycerol (didodecanoyl, n-C12:0) + Phosphate in the cytoplasm. phosphatidylglycerol phosphate phosphatase (n-C14:0) (EC 3.1.3.27), encoded by pgpB [b1278] or pgpA [b0418].
- Phosphatidylglycerol (didodecanoyl, n-C12:0) + 2-Acyl-sn-glycero-3-phosphoethanolamine (n-C12:0) → sn-Glycero-3-phosphoethanolamine + acyl phosphatidylglycerol (n-C12:0) in the cytoplasm. Lysophospholipase L2 (acyltransferase, 2-acyl-glycerophosphoethanolamine, n-C12:0), encoded by pldB [b3825].
- H2O + sn-Glycero-3-phosphoethanolamine → Glycerol 3-phosphate + Ethanolamine + H+ in the cytoplasm. Glycerophosphodiester phosphodiesterase (Glycerophosphoethanolamine) (EC 3.1.4.2, 3.1.4.46), encoded by ugpQ [b3449].
- Glycerol 3-phosphate + Tetradecanoyl-phosphate (n-C14:0) → Phosphate + H+ + 1-tetradecanoyl-sn-glycerol 3-phosphate in the cytoplasm. acyl-phosphate:glycerol-3-phosphate acyltransferase (C14:0), encoded by plsY [b3059].
- Myristoyl-ACP (n-C14:0ACP) + 1-tetradecanoyl-sn-glycerol 3-phosphate → acyl carrier protein + 1,2-ditetradecanoyl-sn-glycerol 3-phosphate in the cytoplasm. 1-tetradecanoyl-sn-glycerol 3-phosphate O-acyltransferase (n-C14:0) (EC 2.3.1.51), encoded by plsC [b3018].
- CTP + H+ + 1,2-ditetradecanoyl-sn-glycerol 3-phosphate → Diphosphate + CDP-1,2-ditetradecanoylglycerol in the cytoplasm. CDP-diacylglycerol synthetase (n-C14:0) (EC 2.7.7.41), encoded by cdsA [b0175].
- H2O + CDP-1,2-ditetradecanoylglycerol → 2 H+ + CMP + 1,2-ditetradecanoyl-sn-glycerol 3-phosphate in the cytoplasm. CDP-Diacylglycerol pyrophostatase (n-C14:0) (EC 3.6.1.26), encoded by cdh [b3918].
- H2O + 1,2-ditetradecanoyl-sn-glycerol 3-phosphate → Phosphate + 1,2-Diacyl-sn-glycerol (ditetradecanoyl, n-C14:0) in the cytoplasm. Phosphatidate phosphatase (n-C14:0), encoded by pgpB [b1278].
- 1,2-Diacyl-sn-glycerol (ditetradecanoyl, n-C14:0) + ATP → H+ + ADP + 1,2-ditetradecanoyl-sn-glycerol 3-phosphate in the cytoplasm. diacylglycerol kinase (n-C14:0), encoded by dgkA [b4042].
- Glycerol 3-phosphate + CDP-1,2-ditetradecanoylglycerol → Phosphatidylglycerophosphate (ditetradecanoyl, n-C14:0) + H+ + CMP in the cytoplasm. Phosphatidylglycerol synthase (n-C14:0), encoded by pgsA [b1912].
- H2O + Phosphatidylglycerophosphate (ditetradecanoyl, n-C14:0) → Phosphate + Phosphatidylglycerol (ditetradecanoyl, n-C14:0) in the cytoplasm. phosphatidylglycerol phosphate phosphatase (n-C14:0), encoded by pgpB [b1278] or pgpA [b0418].
- 2-Acyl-sn-glycero-3-phosphoethanolamine (n-C14:0) + Phosphatidylglycerol (ditetradecanoyl, n-C14:0) → sn-Glycero-3-phosphoethanolamine + acyl phosphatidylglycerol (n-C14:0) in the cytoplasm. Lysophospholipase L2 (acyltransferase, 2-acyl-glycerophosphoethanolamine, n-C14:0), encoded by pldB [b3825].
- 2-Acyl-sn-glycero-3-phosphoglycerol (n-C14:0) + Phosphatidylglycerol (ditetradecanoyl, n-C14:0) → acyl phosphatidylglycerol (n-C14:0) + Glycerophosphoglycerol in the cytoplasm. Lysophospholipase L2 (acyltransferase, 2-acyl-glycerophosphoglycerol, n-C14:0), encoded by pldB [b3825].
- H2O + Glycerophosphoglycerol → Glycerol 3-phosphate + H+ + Glycerol in the cytoplasm. Glycerophosphodiester phosphodiesterase (Glycerophosphoglycerol) (EC 3.1.4.46), encoded by ugpQ [b3449].
- Glycerol 3-phosphate + Tetradecanoyl-phosphate (n-C14:1) → Phosphate + H+ + 1-tetradec-7-enoyl-sn-glycerol 3-phosphate in the cytoplasm. acyl-phosphate:glycerol-3-phosphate acyltransferase (C14:1), encoded by plsY [b3059].
- cis-tetradec-7-enoyl-[acyl-carrier protein] (n-C14:1) + 1-tetradec-7-enoyl-sn-glycerol 3-phosphate → acyl carrier protein + 1,2-ditetradec-7-enoyl-sn-glycerol 3-phosphate in the cytoplasm. 1-tetradec-7-enoyl-sn-glycerol 3-phosphate O-acyltransferase (n-C14:1) (EC 2.3.1.51), encoded by plsC [b3018].
- CTP + H+ + 1,2-ditetradec-7-enoyl-sn-glycerol 3-phosphate → Diphosphate + CDP-1,2-ditetradec-7-enoylglycerol in the cytoplasm. CDP-diacylglycerol synthetase (n-C14:1) (EC 2.7.7.41), encoded by cdsA [b0175].
- H2O + CDP-1,2-ditetradec-7-enoylglycerol → 2 H+ + 1,2-ditetradec-7-enoyl-sn-glycerol 3-phosphate + CMP in the cytoplasm. CDP-Diacylglycerol pyrophostatase (n-C14:1) (EC 3.6.1.26), encoded by cdh [b3918].
- H2O + 1,2-ditetradec-7-enoyl-sn-glycerol 3-phosphate → Phosphate + 1,2-Diacyl-sn-glycerol (ditetradec-7-enoyl, n-C14:1) in the cytoplasm. Phosphatidate phosphatase (n-C14:1), encoded by pgpB [b1278].
- 1,2-Diacyl-sn-glycerol (ditetradec-7-enoyl, n-C14:1) + ATP → 1,2-ditetradec-7-enoyl-sn-glycerol 3-phosphate + H+ + ADP in the cytoplasm. diacylglycerol kinase (n-C14:1), encoded by dgkA [b4042].
- Glycerol 3-phosphate + CDP-1,2-ditetradec-7-enoylglycerol → H+ + Phosphatidylglycerophosphate (ditetradec-7-enoyl, n-C14:1) + CMP in the cytoplasm. Phosphatidylglycerol synthase (n-C14:1), encoded by pgsA [b1912].
- H2O + Phosphatidylglycerophosphate (ditetradec-7-enoyl, n-C14:1) → Phosphate + Phosphatidylglycerol (ditetradec-7-enoyl, n-C14:1) in the cytoplasm. phosphatidylglycerol phosphate phosphatase (n-C14:1), encoded by pgpB [b1278] or pgpA [b0418].
- 2-Acyl-sn-glycero-3-phosphoethanolamine (n-C14:1) + Phosphatidylglycerol (ditetradec-7-enoyl, n-C14:1) → sn-Glycero-3-phosphoethanolamine + acyl phosphatidylglycerol (n-C14:1) in the cytoplasm. Lysophospholipase L2 (acyltransferase, 2-acyl-glycerophosphoethanolamine, n-C14:1), encoded by pldB [b3825].
- 2-Acyl-sn-glycero-3-phosphoglycerol (n-C14:1) + Phosphatidylglycerol (ditetradec-7-enoyl, n-C14:1) → acyl phosphatidylglycerol (n-C14:1) + Glycerophosphoglycerol in the cytoplasm. Lysophospholipase L2 (acyltransferase, 2-acyl-glycerophosphoglycerol, n-C14:1), encoded by pldB [b3825].
- L-Serine + CDP-1,2-ditetradec-7-enoylglycerol → phosphatidylserine (ditetradec-7-enoyl, n-C14:1) + H+ + CMP in the cytoplasm. Phosphatidylserine syntase (n-C14:1), encoded by pssA [b2585].
- phosphatidylserine (ditetradec-7-enoyl, n-C14:1) + H+ → phosphatidylethanolamine (ditetradec-7-enoyl, n-C14:1) + CO2 in the cytoplasm. Phosphatidylserine decarboxylase (n-C14:1), encoded by psd [b4160].
- Glycerol 3-phosphate + Hexadecanoyl-phosphate (n-C16:0) → Phosphate + 1-hexadecanoyl-sn-glycerol 3-phosphate + H+ in the cytoplasm. acyl-phosphate:glycerol-3-phosphate acyltransferase (C16:0), encoded by plsY [b3059].
- 1-hexadecanoyl-sn-glycerol 3-phosphate + Palmitoyl-ACP (n-C16:0ACP) → acyl carrier protein + 1,2-dihexadecanoyl-sn-glycerol 3-phosphate in the cytoplasm. 1-hexadecanoyl-sn-glycerol 3-phosphate O-acyltransferase (n-C16:0) (EC 2.3.1.51), encoded by plsC [b3018].
- CTP + H+ + 1,2-dihexadecanoyl-sn-glycerol 3-phosphate → Diphosphate + CDP-1,2-dihexadecanoylglycerol in the cytoplasm. CDP-diacylglycerol synthetase (n-C16:0) (EC 2.7.7.41), encoded by cdsA [b0175].
- H2O + CDP-1,2-dihexadecanoylglycerol → 2 H+ + CMP + 1,2-dihexadecanoyl-sn-glycerol 3-phosphate in the cytoplasm. CDP-Diacylglycerol pyrophostatase (n-C16:0) (EC 3.6.1.26), encoded by cdh [b3918].
- H2O + 1,2-dihexadecanoyl-sn-glycerol 3-phosphate → Phosphate + 1,2-Diacyl-sn-glycerol (dihexadecanoyl, n-C16:0) in the cytoplasm. Phosphatidate phosphatase (n-C16:0) (EC 3.1.3.4), encoded by pgpB [b1278].
- ATP + 1,2-Diacyl-sn-glycerol (dihexadecanoyl, n-C16:0) → H+ + ADP + 1,2-dihexadecanoyl-sn-glycerol 3-phosphate in the cytoplasm. diacylglycerol kinase (n-C16:0) (EC 2.7.1.107), encoded by dgkA [b4042].
- Glycerol 3-phosphate + CDP-1,2-dihexadecanoylglycerol → Phosphatidylglycerophosphate (dihexadecanoyl, n-C16:0) + H+ + CMP in the cytoplasm. Phosphatidylglycerol synthase (n-C16:0) (EC 2.7.8.5), encoded by pgsA [b1912].
- Phosphatidylglycerophosphate (dihexadecanoyl, n-C16:0) + H2O → Phosphate + Phosphatidylglycerol (dihexadecanoyl, n-C16:0) in the cytoplasm. phosphatidylglycerol phosphate phosphatase (n-C16:0) (EC 3.1.3.27), encoded by pgpA [b0418] or pgpB [b1278].
- 2-Acyl-sn-glycero-3-phosphoethanolamine (n-C16:0) + Phosphatidylglycerol (dihexadecanoyl, n-C16:0) → acyl phosphatidylglycerol (n-C16:0) + sn-Glycero-3-phosphoethanolamine in the cytoplasm. Lysophospholipase L2 (acyltransferase, 2-acyl-glycerophosphoethanolamine, n-C16:0), encoded by pldB [b3825].
- Phosphatidylglycerol (dihexadecanoyl, n-C16:0) + 2-Acyl-sn-glycero-3-phosphoglycerol (n-C16:0) → acyl phosphatidylglycerol (n-C16:0) + Glycerophosphoglycerol in the cytoplasm. Lysophospholipase L2 (acyltransferase, 2-acyl-glycerophosphoglycerol, n-C16:0), encoded by pldB [b3825].
- L-Serine + CDP-1,2-dihexadecanoylglycerol → phosphatidylserine (dihexadecanoyl, n-C16:0) + H+ + CMP in the cytoplasm. Phosphatidylserine syntase (n-C16:0) (EC 2.7.8.8), encoded by pssA [b2585].
- phosphatidylserine (dihexadecanoyl, n-C16:0) + H+ → CO2 + phosphatidylethanolamine (dihexadecanoyl, n-C16:0) in the cytoplasm. Phosphatidylserine decarboxylase (n-C16:0) (EC 4.1.1.65), encoded by psd [b4160].
- Glycerol 3-phosphate + Hexadecanoyl-phosphate (n-C16:1) → Phosphate + 1-hexadec-9-enoyl-sn-glycerol 3-phosphate + H+ in the cytoplasm. acyl-phosphate:glycerol-3-phosphate acyltransferase (C16:1), encoded by plsY [b3059].
- 1-hexadec-9-enoyl-sn-glycerol 3-phosphate + cis-hexadec-9-enoyl-[acyl-carrier protein] (n-C16:1) → acyl carrier protein + 1,2-dihexadec-9-enoyl-sn-glycerol 3-phosphate in the cytoplasm. 1-hexadec-7-enoyl-sn-glycerol 3-phosphate O-acyltransferase (n-C16:1) (EC 2.3.1.51), encoded by plsC [b3018].
- CTP + H+ + 1,2-dihexadec-9-enoyl-sn-glycerol 3-phosphate → Diphosphate + CDP-1,2-dihexadec-9-enoylglycerol in the cytoplasm. CDP-diacylglycerol synthetase (n-C16:1) (EC 2.7.7.41), encoded by cdsA [b0175].
- H2O + CDP-1,2-dihexadec-9-enoylglycerol → 2 H+ + CMP + 1,2-dihexadec-9-enoyl-sn-glycerol 3-phosphate in the cytoplasm. CDP-Diacylglycerol pyrophostatase (n-C16:1) (EC 3.6.1.26), encoded by cdh [b3918].
- H2O + 1,2-dihexadec-9-enoyl-sn-glycerol 3-phosphate → Phosphate + 1,2-Diacyl-sn-glycerol (dihexadec-9-enoyl, n-C16:1) in the cytoplasm. Phosphatidate phosphatase (n-C16:1), encoded by pgpB [b1278].
- 1,2-Diacyl-sn-glycerol (dihexadec-9-enoyl, n-C16:1) + ATP → H+ + ADP + 1,2-dihexadec-9-enoyl-sn-glycerol 3-phosphate in the cytoplasm. diacylglycerol kinase (n-C16:1), encoded by dgkA [b4042].
- Glycerol 3-phosphate + CDP-1,2-dihexadec-9-enoylglycerol → Phosphatidylglycerophosphate (dihexadec-9-enoyl, n-C16:1) + H+ + CMP in the cytoplasm. Phosphatidylglycerol synthase (n-C16:1) (EC 2.7.8.5), encoded by pgsA [b1912].
- H2O + Phosphatidylglycerophosphate (dihexadec-9-enoyl, n-C16:1) → Phosphate + Phosphatidylglycerol (dihexadec-9-enoyl, n-C16:1) in the cytoplasm. phosphatidylglycerol phosphate phosphatase (n-C16:1) (EC 3.1.3.27), encoded by pgpB [b1278] or pgpA [b0418].
- Phosphatidylglycerol (dihexadec-9-enoyl, n-C16:1) + 2 S-Adenosyl-L-methionine → 2 H+ + cyclopropane phosphatidylglycerol (dihexadec-9,10-cyclo-anoyl, n-C16:0 cyclo) + 2 S-Adenosyl-L-homocysteine in the cytoplasm. cyclopropane fatty acid synthase (Phosphatidylglycerol, n-C16:0) (EC 2.1.1.79), encoded by cfa [b1661].
- 2-Acyl-sn-glycero-3-phosphoethanolamine (n-C16:1) + Phosphatidylglycerol (dihexadec-9-enoyl, n-C16:1) → acyl phosphatidylglycerol (n-C16:1) + sn-Glycero-3-phosphoethanolamine in the cytoplasm. Lysophospholipase L2 (acyltransferase, 2-acyl-glycerophosphoethanolamine, n-C16:1), encoded by pldB [b3825].
- Phosphatidylglycerol (dihexadec-9-enoyl, n-C16:1) + 2-Acyl-sn-glycero-3-phosphoglycerol (n-C16:1) → acyl phosphatidylglycerol (n-C16:1) + Glycerophosphoglycerol in the cytoplasm. Lysophospholipase L2 (acyltransferase, 2-acyl-glycerophosphoglycerol, n-C16:1), encoded by pldB [b3825].
- L-Serine + CDP-1,2-dihexadec-9-enoylglycerol → phosphatidylserine (dihexadec-9-enoyl, n-C16:1) + H+ + CMP in the cytoplasm. Phosphatidylserine syntase (n-C16:1) (EC 2.7.8.8), encoded by pssA [b2585].
- phosphatidylserine (dihexadec-9-enoyl, n-C16:1) + H+ → CO2 + phosphatidylethanolamine (dihexadec-9enoyl, n-C16:1) in the cytoplasm. Phosphatidylserine decarboxylase (n-C16:1) (EC 4.1.1.65), encoded by psd [b4160].
- phosphatidylethanolamine (dihexadec-9enoyl, n-C16:1) + 2 S-Adenosyl-L-methionine → cyclopropane phosphatidylethanolamine (dihexadec-9,10-cyclo-anoyl, n-C16:0 cyclo) + 2 H+ + 2 S-Adenosyl-L-homocysteine in the cytoplasm. cyclopropane fatty acid synthase (Phosphatidylethanolamine, n-C16:0) (EC 2.1.1.79), encoded by cfa [b1661].
- Glycerol 3-phosphate + Octadecanoyl-phosphate (n-C18:0) → 1-octadecanoyl-sn-glycerol 3-phosphate + Phosphate + H+ in the cytoplasm. acyl-phosphate:glycerol-3-phosphate acyltransferase (C18:0), encoded by plsY [b3059].
- 1-octadecanoyl-sn-glycerol 3-phosphate + Octadecanoyl-ACP (n-C18:0ACP) → acyl carrier protein + 1,2-dioctadecanoyl-sn-glycerol 3-phosphate in the cytoplasm. 1-octadecanoyl-sn-glycerol 3-phosphate O-acyltransferase (n-C18:0) (EC 2.3.1.51), encoded by plsC [b3018].
- 1,2-dioctadecanoyl-sn-glycerol 3-phosphate + CTP + H+ → Diphosphate + CDP-1,2-dioctadecanoylglycerol in the cytoplasm. CDP-diacylglycerol synthetase (n-C18:0) (EC 2.7.7.41), encoded by cdsA [b0175].
- H2O + CDP-1,2-dioctadecanoylglycerol → 1,2-dioctadecanoyl-sn-glycerol 3-phosphate + 2 H+ + CMP in the cytoplasm. CDP-Diacylglycerol pyrophostatase (n-C18:0) (EC 3.6.1.26), encoded by cdh [b3918].
- H2O + 1,2-dioctadecanoyl-sn-glycerol 3-phosphate → Phosphate + 1,2-Diacyl-sn-glycerol (dioctadecanoyl, n-C18:0) in the cytoplasm. Phosphatidate phosphatase (n-C18:0), encoded by pgpB [b1278].
- ATP + 1,2-Diacyl-sn-glycerol (dioctadecanoyl, n-C18:0) → 1,2-dioctadecanoyl-sn-glycerol 3-phosphate + H+ + ADP in the cytoplasm. diacylglycerol kinase (n-C18:0), encoded by dgkA [b4042].
- Glycerol 3-phosphate + CDP-1,2-dioctadecanoylglycerol → H+ + CMP + Phosphatidylglycerophosphate (dioctadecanoyl, n-C18:0) in the cytoplasm. Phosphatidylglycerol synthase (n-C18:0) (EC 2.7.8.5), encoded by pgsA [b1912].
- H2O + Phosphatidylglycerophosphate (dioctadecanoyl, n-C18:0) → Phosphate + Phosphatidylglycerol (dioctadecanoyl, n-C18:0) in the cytoplasm. phosphatidylglycerol phosphate phosphatase (n-C18:0) (EC 3.1.3.27), encoded by pgpA [b0418] or pgpB [b1278].
- Phosphatidylglycerol (dioctadecanoyl, n-C18:0) + 2-Acyl-sn-glycero-3-phosphoethanolamine (n-C18:0) → sn-Glycero-3-phosphoethanolamine + acyl phosphatidylglycerol (n-C18:0) in the cytoplasm. Lysophospholipase L2 (acyltransferase, 2-acyl-glycerophosphoethanolamine, n-C18:0), encoded by pldB [b3825].
- 2-Acyl-sn-glycero-3-phosphoglycerol (n-C18:0) + Phosphatidylglycerol (dioctadecanoyl, n-C18:0) → acyl phosphatidylglycerol (n-C18:0) + Glycerophosphoglycerol in the cytoplasm. Lysophospholipase L2 (acyltransferase, 2-acyl-glycerophosphoglycerol, n-C18:0), encoded by pldB [b3825].
- L-Serine + CDP-1,2-dioctadecanoylglycerol → H+ + CMP + phosphatidylserine (dioctadecanoyl, n-C18:0) in the cytoplasm. Phosphatidylserine syntase (n-C18:0) (EC 2.7.8.8), encoded by pssA [b2585].
- H+ + phosphatidylserine (dioctadecanoyl, n-C18:0) → CO2 + phosphatidylethanolamine (dioctadecanoyl, n-C18:0) in the cytoplasm. Phosphatidylserine decarboxylase (n-C18:0) (EC 4.1.1.65), encoded by psd [b4160].
- Glycerol 3-phosphate + Octadecanoyl-phosphate (n-C18:1) → Phosphate + 1-octadec-11-enoyl-sn-glycerol 3-phosphate + H+ in the cytoplasm. acyl-phosphate:glycerol-3-phosphate acyltransferase (C18:1), encoded by plsY [b3059].
- cis-octadec-11-enoyl-[acyl-carrier protein] (n-C18:1) + 1-octadec-11-enoyl-sn-glycerol 3-phosphate → 1,2-dioctadec-11-enoyl-sn-glycerol 3-phosphate + acyl carrier protein in the cytoplasm. 1-octadec-7-enoyl-sn-glycerol 3-phosphate O-acyltransferase (n-C18:1) (EC 2.3.1.51), encoded by plsC [b3018].
- 1,2-dioctadec-11-enoyl-sn-glycerol 3-phosphate + CTP + H+ → CDP-1,2-dioctadec-11-enoylglycerol + Diphosphate in the cytoplasm. CDP-diacylglycerol synthetase (n-C18:1) (EC 2.7.7.41), encoded by cdsA [b0175].
- H2O + CDP-1,2-dioctadec-11-enoylglycerol → 1,2-dioctadec-11-enoyl-sn-glycerol 3-phosphate + 2 H+ + CMP in the cytoplasm. CDP-Diacylglycerol pyrophostatase (n-C18:1) (EC 3.6.1.26), encoded by cdh [b3918].
- 1,2-dioctadec-11-enoyl-sn-glycerol 3-phosphate + H2O → Phosphate + 1,2-Diacyl-sn-glycerol (dioctadec-11-enoyl, n-C18:1) in the cytoplasm. Phosphatidate phosphatase (n-C18:1), encoded by pgpB [b1278].
- ATP + 1,2-Diacyl-sn-glycerol (dioctadec-11-enoyl, n-C18:1) → 1,2-dioctadec-11-enoyl-sn-glycerol 3-phosphate + H+ + ADP in the cytoplasm. diacylglycerol kinase (n-C18:1), encoded by dgkA [b4042].
- Glycerol 3-phosphate + CDP-1,2-dioctadec-11-enoylglycerol → H+ + CMP + Phosphatidylglycerophosphate (dioctadec-11-enoyl, n-C18:1) in the cytoplasm. Phosphatidylglycerol synthase (n-C18:1) (EC 2.7.8.5), encoded by pgsA [b1912].
- H2O + Phosphatidylglycerophosphate (dioctadec-11-enoyl, n-C18:1) → Phosphate + Phosphatidylglycerol (dioctadec-11-enoyl, n-C18:1) in the cytoplasm. phosphatidylglycerol phosphate phosphatase (n-C18:1) (EC 3.1.3.27), encoded by pgpB [b1278] or pgpA [b0418].
- Phosphatidylglycerol (dioctadec-11-enoyl, n-C18:1) + 2 S-Adenosyl-L-methionine → cyclopropane phosphatidylglycerol (dioctadec-11,12-cyclo-anoyl, n-C18:0 cyclo) + 2 H+ + 2 S-Adenosyl-L-homocysteine in the cytoplasm. cyclopropane fatty acid synthase (Phosphatidylglycerol, n-C18:0) (EC 2.1.1.79), encoded by cfa [b1661].
- Phosphatidylglycerol (dioctadec-11-enoyl, n-C18:1) + 2-Acyl-sn-glycero-3-phosphoethanolamine (n-C18:1) → sn-Glycero-3-phosphoethanolamine + acyl phosphatidylglycerol (n-C18:1) in the cytoplasm. Lysophospholipase L2 (acyltransferase, 2-acyl-glycerophosphoethanolamine, n-C18:1), encoded by pldB [b3825].
- 2-Acyl-sn-glycero-3-phosphoglycerol (n-C18:1) + Phosphatidylglycerol (dioctadec-11-enoyl, n-C18:1) → acyl phosphatidylglycerol (n-C18:1) + Glycerophosphoglycerol in the cytoplasm. Lysophospholipase L2 (acyltransferase, 2-acyl-glycerophosphoglycerol, n-C18:1), encoded by pldB [b3825].
- L-Serine + CDP-1,2-dioctadec-11-enoylglycerol → H+ + CMP + phosphatidylserine (dioctadec-11-enoyl, n-C18:1) in the cytoplasm. Phosphatidylserine syntase (n-C18:1) (EC 2.7.8.8), encoded by pssA [b2585].
- H+ + phosphatidylserine (dioctadec-11-enoyl, n-C18:1) → CO2 + phosphatidylethanolamine (dioctadec-11-enoyl, n-C18:1) in the cytoplasm. Phosphatidylserine decarboxylase (n-C18:1) (EC 4.1.1.65), encoded by psd [b4160].
- phosphatidylethanolamine (dioctadec-11-enoyl, n-C18:1) + 2 S-Adenosyl-L-methionine → cyclopropane phosphatidylethanolamine (dioctadec-11,12-cyclo-anoyl, n-C18:0 cyclo) + 2 H+ + 2 S-Adenosyl-L-homocysteine in the cytoplasm. cyclopropane fatty acid synthase (Phosphatidylethanolamine, n-C18:0) (EC 2.1.1.79), encoded by cfa [b1661].
- Glycerol 3-phosphate + Dodecanoyl-ACP (n-C12:0ACP) → acyl carrier protein + 1-dodecanoyl-sn-glycerol 3-phosphate in the cytoplasm. glycerol-3-phosphate acyltransferase (C12:0) (EC 2.3.1.15), encoded by acpP [b1094] and plsB [b4041].
- Glycerol 3-phosphate + Myristoyl-ACP (n-C14:0ACP) → acyl carrier protein + 1-tetradecanoyl-sn-glycerol 3-phosphate in the cytoplasm. glycerol-3-phosphate acyltransferase (C14:0) (EC 2.3.1.15), encoded by acpP [b1094] and plsB [b4041].
- Glycerol 3-phosphate + cis-tetradec-7-enoyl-[acyl-carrier protein] (n-C14:1) → acyl carrier protein + 1-tetradec-7-enoyl-sn-glycerol 3-phosphate in the cytoplasm. glycerol-3-phosphate acyltransferase (C14:1) (EC 2.3.1.15), encoded by acpP [b1094] and plsB [b4041].
- Glycerol 3-phosphate + Palmitoyl-ACP (n-C16:0ACP) → acyl carrier protein + 1-hexadecanoyl-sn-glycerol 3-phosphate in the cytoplasm. glycerol-3-phosphate acyltransferase (C16:0) (EC 2.3.1.15), encoded by acpP [b1094] and plsB [b4041].
- Glycerol 3-phosphate + cis-hexadec-9-enoyl-[acyl-carrier protein] (n-C16:1) → acyl carrier protein + 1-hexadec-9-enoyl-sn-glycerol 3-phosphate in the cytoplasm. glycerol-3-phosphate acyltransferase (C16:1) (EC 2.3.1.15), encoded by acpP [b1094] and plsB [b4041].
- Glycerol 3-phosphate + Octadecanoyl-ACP (n-C18:0ACP) → 1-octadecanoyl-sn-glycerol 3-phosphate + acyl carrier protein in the cytoplasm. glycerol-3-phosphate acyltransferase (C18:0) (EC 2.3.1.15), encoded by acpP [b1094] and plsB [b4041].
- Glycerol 3-phosphate + cis-octadec-11-enoyl-[acyl-carrier protein] (n-C18:1) → acyl carrier protein + 1-octadec-11-enoyl-sn-glycerol 3-phosphate in the cytoplasm. glycerol-3-phosphate acyltransferase (C18:1) (EC 2.3.1.15), encoded by acpP [b1094] and plsB [b4041].
- L-Serine + CDP-1,2-ditetradecanoylglycerol → H+ + phosphatidylserine (ditetradecanoyl, n-C14:0) + CMP in the cytoplasm. Phosphatidylserine syntase (n-C14:0), encoded by pssA [b2585].
- H+ + phosphatidylserine (ditetradecanoyl, n-C14:0) → CO2 + phosphatidylethanolamine (ditetradecanoyl, n-C14:0) in the cytoplasm. Phosphatidylserine decarboxylase (n-C14:0), encoded by psd [b4160].
- Phosphatidylglycerol (didodecanoyl, n-C12:0) + 2-Acyl-sn-glycero-3-phosphoglycerol (n-C12:0) → acyl phosphatidylglycerol (n-C12:0) + Glycerophosphoglycerol in the cytoplasm. Lysophospholipase L2 (acyltransferase, 2-acyl-glycerophosphoglycerol, n-C12:0), encoded by pldB [b3825].
- L-Serine + CDP-1,2-didodecanoylglycerol → H+ + CMP + phosphatidylserine (didodecanoyl, n-C12:0) in the cytoplasm. Phosphatidylserine syntase (n-C12:0) (EC 2.7.8.8), encoded by pssA [b2585].
- H+ + phosphatidylserine (didodecanoyl, n-C12:0) → CO2 + phosphatidylethanolamine (didodecanoyl, n-C12:0) in the cytoplasm. Phosphatidylserine decarboxylase (n-C12:0) (EC 4.1.1.65), encoded by psd [b4160].
- H2O + Dodecanoly-phosphate (n-C12:0) → Phosphate + 2 H+ + Dodecanoate (n-C12:0) in the cytoplasm. acylphosphatase (C12:0), encoded by yccX [b0968].
- 2-Acyl-sn-glycero-3-phosphoethanolamine (n-C12:0) + ATP + Dodecanoate (n-C12:0) → Diphosphate + phosphatidylethanolamine (didodecanoyl, n-C12:0) + AMP in the cytoplasm. 2-acyl-glycerophospho-ethanolamine acyltransferase (n-C12:0), encoded by aas [b2836].
- 2-Acyl-sn-glycero-3-phosphoglycerol (n-C12:0) + ATP + Dodecanoate (n-C12:0) → Diphosphate + Phosphatidylglycerol (didodecanoyl, n-C12:0) + AMP in the cytoplasm. 2-acyl-glycerophospho-glycerol acyltransferase (n-C12:0), encoded by aas [b2836].
- Phosphate + H+ + Myristoyl-ACP (n-C14:0ACP) → Tetradecanoyl-phosphate (n-C14:0) + acyl carrier protein in the cytoplasm. acyl-(acyl carrier protein):phosphate acyltransferase (C14:0), encoded by acpP [b1094] and plsX [b1090].
- Tetradecanoyl-phosphate (n-C14:0) + H2O → Phosphate + 2 H+ + tetradecanoate (n-C14:0) in the cytoplasm. acylphosphatase (C14:0), encoded by yccX [b0968].
- 2-Acyl-sn-glycero-3-phosphoethanolamine (n-C14:0) + tetradecanoate (n-C14:0) + ATP → Diphosphate + phosphatidylethanolamine (ditetradecanoyl, n-C14:0) + AMP in the cytoplasm. 2-acyl-glycerophospho-ethanolamine acyltransferase (n-C14:0), encoded by aas [b2836].
- 2-Acyl-sn-glycero-3-phosphoglycerol (n-C14:0) + tetradecanoate (n-C14:0) + ATP → Diphosphate + Phosphatidylglycerol (ditetradecanoyl, n-C14:0) + AMP in the cytoplasm. 2-acyl-glycerophospho-glycerol acyltransferase (n-C14:0), encoded by aas [b2836].
- cis-tetradec-7-enoyl-[acyl-carrier protein] (n-C14:1) + Phosphate + H+ → acyl carrier protein + Tetradecanoyl-phosphate (n-C14:1) in the cytoplasm. acyl-(acyl carrier protein):phosphate acyltransferase (C14:1), encoded by acpP [b1094] and plsX [b1090].
- H2O + Tetradecanoyl-phosphate (n-C14:1) → Phosphate + 2 H+ + tetradecenoate (n-C14:1) in the cytoplasm. acylphosphatase (C14:1), encoded by yccX [b0968].
- 2-Acyl-sn-glycero-3-phosphoethanolamine (n-C14:1) + ATP + tetradecenoate (n-C14:1) → phosphatidylethanolamine (ditetradec-7-enoyl, n-C14:1) + Diphosphate + AMP in the cytoplasm. 2-acyl-glycerophospho-ethanolamine acyltransferase (n-C14:1), encoded by aas [b2836].
- ATP + tetradecenoate (n-C14:1) + 2-Acyl-sn-glycero-3-phosphoglycerol (n-C14:1) → Diphosphate + Phosphatidylglycerol (ditetradec-7-enoyl, n-C14:1) + AMP in the cytoplasm. 2-acyl-glycerophospho-glycerol acyltransferase (n-C14:1), encoded by aas [b2836].
- Phosphate + H+ + Palmitoyl-ACP (n-C16:0ACP) → acyl carrier protein + Hexadecanoyl-phosphate (n-C16:0) in the cytoplasm. acyl-(acyl carrier protein):phosphate acyltransferase (C16:0), encoded by acpP [b1094] and plsX [b1090].
- H2O + Hexadecanoyl-phosphate (n-C16:0) → Phosphate + Hexadecanoate (n-C16:0) + 2 H+ in the cytoplasm. acylphosphatase (C16:0), encoded by yccX [b0968].
- 2-Acyl-sn-glycero-3-phosphoethanolamine (n-C16:0) + Hexadecanoate (n-C16:0) + ATP → Diphosphate + phosphatidylethanolamine (dihexadecanoyl, n-C16:0) + AMP in the cytoplasm. 2-acyl-glycerophospho-ethanolamine acyltransferase (n-C16:0) (EC 2.3.1.40), encoded by aas [b2836].
- Hexadecanoate (n-C16:0) + ATP + 2-Acyl-sn-glycero-3-phosphoglycerol (n-C16:0) → Diphosphate + Phosphatidylglycerol (dihexadecanoyl, n-C16:0) + AMP in the cytoplasm. 2-acyl-glycerophospho-glycerol acyltransferase (n-C16:0), encoded by aas [b2836].
- Phosphate + H+ + cis-hexadec-9-enoyl-[acyl-carrier protein] (n-C16:1) → acyl carrier protein + Hexadecanoyl-phosphate (n-C16:1) in the cytoplasm. acyl-(acyl carrier protein):phosphate acyltransferase (C16:1), encoded by acpP [b1094] and plsX [b1090].
- H2O + Hexadecanoyl-phosphate (n-C16:1) → Phosphate + 2 H+ + Hexadecenoate (n-C16:1) in the cytoplasm. acylphosphatase (C16:1), encoded by yccX [b0968].
- 2-Acyl-sn-glycero-3-phosphoethanolamine (n-C16:1) + ATP + Hexadecenoate (n-C16:1) → Diphosphate + phosphatidylethanolamine (dihexadec-9enoyl, n-C16:1) + AMP in the cytoplasm. 2-acyl-glycerophospho-ethanolamine acyltransferase (n-C16:1), encoded by aas [b2836].
- ATP + Hexadecenoate (n-C16:1) + 2-Acyl-sn-glycero-3-phosphoglycerol (n-C16:1) → Diphosphate + Phosphatidylglycerol (dihexadec-9-enoyl, n-C16:1) + AMP in the cytoplasm. 2-acyl-glycerophospho-glycerol acyltransferase (n-C16:1), encoded by aas [b2836].
- Phosphate + H+ + Octadecanoyl-ACP (n-C18:0ACP) → acyl carrier protein + Octadecanoyl-phosphate (n-C18:0) in the cytoplasm. acyl-(acyl carrier protein):phosphate acyltransferase (C18:0), encoded by acpP [b1094] and plsX [b1090].
- H2O + Octadecanoyl-phosphate (n-C18:0) → Phosphate + 2 H+ + octadecanoate (n-C18:0) in the cytoplasm. acylphosphatase (C18:0), encoded by yccX [b0968].
- octadecanoate (n-C18:0) + ATP + 2-Acyl-sn-glycero-3-phosphoethanolamine (n-C18:0) → Diphosphate + phosphatidylethanolamine (dioctadecanoyl, n-C18:0) + AMP in the cytoplasm. 2-acyl-glycerophospho-ethanolamine acyltransferase (n-C18:0) (EC 2.3.1.40), encoded by aas [b2836].
- 2-Acyl-sn-glycero-3-phosphoglycerol (n-C18:0) + octadecanoate (n-C18:0) + ATP → Diphosphate + Phosphatidylglycerol (dioctadecanoyl, n-C18:0) + AMP in the cytoplasm. 2-acyl-glycerophospho-glycerol acyltransferase (n-C18:0), encoded by aas [b2836].
- cis-octadec-11-enoyl-[acyl-carrier protein] (n-C18:1) + Phosphate + H+ → acyl carrier protein + Octadecanoyl-phosphate (n-C18:1) in the cytoplasm. acyl-(acyl carrier protein):phosphate acyltransferase (C18:1), encoded by acpP [b1094] and plsX [b1090].
- H2O + Octadecanoyl-phosphate (n-C18:1) → Phosphate + 2 H+ + octadecenoate (n-C18:1) in the cytoplasm. acylphosphatase (C18:1), encoded by yccX [b0968].
- octadecenoate (n-C18:1) + ATP + 2-Acyl-sn-glycero-3-phosphoethanolamine (n-C18:1) → Diphosphate + phosphatidylethanolamine (dioctadec-11-enoyl, n-C18:1) + AMP in the cytoplasm. 2-acyl-glycerophospho-ethanolamine acyltransferase (n-C18:1), encoded by aas [b2836].